One subsystem of Cecum.out.p_ctg.gfa.seq.fa.len.circular.fa.120 (ParkinsonLab/ChickenGIT_modeling), a genome-scale metabolic model of an organism or community that the file does not name: 47 reactions and 4 genes.

1. Dodecanoyl-[acyl-carrier protein]:malonyl-CoA C-acyltransferase(decarboxylating, oxoacyl- and enoyl-reducing), EC 2.3.1.85, 2.3.1.86
   H+ + NADH + (2E)-Dodecenoyl-[acp] → NAD + Dodecanoyl-ACP  (cytosol)
   Genes: Cecum_out_p_ctg_gfa_seq_fa_len_circular__190660_189896 or Cecum_out_p_ctg_gfa_seq_fa_len_circular__73314_72046

2. dodecanoyl-[acyl-carrier-protein]:malonyl-[acyl-carrier-protein] C-acyltransferase (decarboxylating), EC 2.3.1.179, 2.3.1.41
   H+ + Dodecanoyl-ACP + Malonyl-acyl-carrierprotein- → CO2 + 3-oxotetradecanoyl-acp + ACP  (cytosol)
   Genes: Cecum_out_p_ctg_gfa_seq_fa_len_circular__195841_194612 or Cecum_out_p_ctg_gfa_seq_fa_len_circular__198476_197550 or Cecum_out_p_ctg_gfa_seq_fa_len_circular__73314_72046

3. acetyl-CoA:[acyl-carrier-protein] S-acetyltransferase, EC 2.3.1.85, 2.3.1.86
   Acetyl-CoA + ACP ⇌ CoA + Acetyl-ACP  (cytosol)
   Genes: Cecum_out_p_ctg_gfa_seq_fa_len_circular__198476_197550 or Cecum_out_p_ctg_gfa_seq_fa_len_circular__73314_72046

4. Acyl-[acyl-carrier-protein]:malonyl-[acyl-carrier-protein] C-acyltransferase (decarboxylating), EC 2.3.1.179, 2.3.1.41
   H+ + Malonyl-acyl-carrierprotein- + Acetyl-ACP → CO2 + Acetoacetyl-ACP + ACP  (cytosol)
   Genes: Cecum_out_p_ctg_gfa_seq_fa_len_circular__195841_194612 or Cecum_out_p_ctg_gfa_seq_fa_len_circular__198476_197550 or Cecum_out_p_ctg_gfa_seq_fa_len_circular__73314_72046

5. (3R)-3-Hydroxybutanoyl-[acyl-carrier-protein] hydro-lyase, EC 4.2.1.59, 4.2.1.58, 4.2.1.60, 4.2.1.61
   (R)-3-Hydroxybutanoyl-[acyl-carrier protein] → H2O + But-2-enoyl-[acyl-carrier protein]  (cytosol)

6. Butyryl-[acyl-carrier protein]:malonyl-CoA C-acyltransferase(decarboxylating, oxoacyl- and enoyl-reducing), EC 2.3.1.85, 2.3.1.86
   H+ + NADH + But-2-enoyl-[acyl-carrier protein] → NAD + Butyryl-ACP  (cytosol)
   Genes: Cecum_out_p_ctg_gfa_seq_fa_len_circular__190660_189896 or Cecum_out_p_ctg_gfa_seq_fa_len_circular__73314_72046

7. butyryl-[acyl-carrier protein]:malonyl-[acyl-carrier-protein] C-acyltransferase (decarboxylating), EC 2.3.1.179, 2.3.1.41
   H+ + Butyryl-ACP + Malonyl-acyl-carrierprotein- → CO2 + 3-Oxohexanoyl-[acp] + ACP  (cytosol)
   Genes: Cecum_out_p_ctg_gfa_seq_fa_len_circular__195841_194612 or Cecum_out_p_ctg_gfa_seq_fa_len_circular__198476_197550 or Cecum_out_p_ctg_gfa_seq_fa_len_circular__73314_72046

8. 3-hydroxyacyl-[acyl-carrier-protein] dehydratase (n-C4:0), EC 4.2.1.59, 4.2.1.58, 4.2.1.60, 4.2.1.61
   (R)-3-Hydroxyacyl-[acyl-carrier protein] ⇌ H2O + But-2-enoyl-[acyl-carrier protein]  (cytosol)

9. (3R)-3-Hydroxybutanoyl-[acyl-carrier-protein] hydro-lyase, EC 2.3.1.85, 2.3.1.86
   D-3-Hydroxyhexanoyl-[acp] ⇌ H2O + (2E)-Hexenoyl-[acp]  (cytosol)
   Genes: Cecum_out_p_ctg_gfa_seq_fa_len_circular__73314_72046

10. Hexanoyl-[acyl-carrier protein]:malonyl-CoA C-acyltransferase(decarboxylating, oxoacyl- and enoyl-reducing), EC 2.3.1.85, 2.3.1.86
   H+ + NADH + (2E)-Hexenoyl-[acp] → NAD + Hexanoyl-ACP  (cytosol)
   Genes: Cecum_out_p_ctg_gfa_seq_fa_len_circular__190660_189896 or Cecum_out_p_ctg_gfa_seq_fa_len_circular__73314_72046

11. hexanoyl-[acyl-carrier protein]:malonyl-[acyl-carrier-protein] C-acyltransferase (decarboxylating), EC 2.3.1.179, 2.3.1.41
   H+ + Hexanoyl-ACP + Malonyl-acyl-carrierprotein- → CO2 + 3-oxooctanoyl-acp + ACP  (cytosol)
   Genes: Cecum_out_p_ctg_gfa_seq_fa_len_circular__195841_194612 or Cecum_out_p_ctg_gfa_seq_fa_len_circular__198476_197550 or Cecum_out_p_ctg_gfa_seq_fa_len_circular__73314_72046

12. (3R)-3-Hydroxypalmitoyl-[acyl-carrier-protein] hydro-lyase, EC 2.3.1.85, 2.3.1.86
   R-3-hydroxypalmitoyl-acyl-carrierprotein- ⇌ H2O + (2E)-Hexadecenoyl-[acp]  (cytosol)
   Genes: Cecum_out_p_ctg_gfa_seq_fa_len_circular__73314_72046

13. Hexadecanoyl-[acyl-carrier protein]:malonyl-CoA C-acyltransferase(decarboxylating, oxoacyl- and enoyl-reducing), EC 2.3.1.85, 2.3.1.86
   H+ + NADH + (2E)-Hexadecenoyl-[acp] → NAD + hexadecanoyl-acp  (cytosol)
   Genes: Cecum_out_p_ctg_gfa_seq_fa_len_circular__190660_189896 or Cecum_out_p_ctg_gfa_seq_fa_len_circular__73314_72046

14. trans hexadecenoyl-[acp] reductase, EC 1.3.1.9
   H+ + NADH + (2E)-Hexadecenoyl-[acp] → NAD + Palmitoyl-ACP  (cytosol)
   Genes: Cecum_out_p_ctg_gfa_seq_fa_len_circular__190660_189896

15. 3-oxoacyl-[acyl-carrier-protein] synthase (n-C18:0), EC 2.3.1.179, 2.3.1.41
   H+ + Malonyl-acyl-carrierprotein- + Palmitoyl-ACP → CO2 + ACP + 3-Oxooctadecanoyl-[acyl-carrier protein]  (cytosol)
   Genes: Cecum_out_p_ctg_gfa_seq_fa_len_circular__195841_194612

16. (3R)-3-Hydroxybutanoyl-[acyl-carrier-protein] hydro-lyase, EC 2.3.1.85, 2.3.1.86
   (R)-3-Hydroxydecanoyl-[acyl-carrier protein] ⇌ H2O + (2E)-Decenoyl-[acp]  (cytosol)
   Genes: Cecum_out_p_ctg_gfa_seq_fa_len_circular__73314_72046

17. Decanoyl-[acyl-carrier protein]:malonyl-CoA C-acyltransferase(decarboxylating, oxoacyl- and enoyl-reducing), EC 2.3.1.85, 2.3.1.86
   H+ + NADH + (2E)-Decenoyl-[acp] → NAD + Decanoyl-ACP  (cytosol)
   Genes: Cecum_out_p_ctg_gfa_seq_fa_len_circular__190660_189896 or Cecum_out_p_ctg_gfa_seq_fa_len_circular__73314_72046

18. Decanoyl-[acyl-carrier protein]:malonyl-[acyl-carrier-protein] C-acyltransferase (decarboxylating), EC 2.3.1.179, 2.3.1.41
   H+ + Decanoyl-ACP + Malonyl-acyl-carrierprotein- → CO2 + 3-oxododecanoyl-acp + ACP  (cytosol)
   Genes: Cecum_out_p_ctg_gfa_seq_fa_len_circular__195841_194612 or Cecum_out_p_ctg_gfa_seq_fa_len_circular__198476_197550 or Cecum_out_p_ctg_gfa_seq_fa_len_circular__73314_72046

19. (3R)-3-Hydroxybutanoyl-[acyl-carrier-protein] hydro-lyase, EC 2.3.1.85, 2.3.1.86
   (R)-3-Hydroxyoctanoyl-[acyl-carrier protein] → H2O + (2E)-Octenoyl-[acp]  (cytosol)
   Genes: Cecum_out_p_ctg_gfa_seq_fa_len_circular__73314_72046

20. Octanoyl-[acyl-carrier protein]:malonyl-CoA C-acyltransferase(decarboxylating, oxoacyl- and enoyl-reducing), EC 2.3.1.85, 2.3.1.86
   H+ + NADH + (2E)-Octenoyl-[acp] → NAD + Octanoyl-ACP  (cytosol)
   Genes: Cecum_out_p_ctg_gfa_seq_fa_len_circular__190660_189896 or Cecum_out_p_ctg_gfa_seq_fa_len_circular__73314_72046

21. Octanoyl-[acyl-carrier protein]:malonyl-[acyl-carrier-protein] C-acyltransferase (decarboxylating), EC 2.3.1.179, 2.3.1.41
   H+ + Octanoyl-ACP + Malonyl-acyl-carrierprotein- → CO2 + 3-oxodecanoyl-acp + ACP  (cytosol)
   Genes: Cecum_out_p_ctg_gfa_seq_fa_len_circular__195841_194612 or Cecum_out_p_ctg_gfa_seq_fa_len_circular__198476_197550 or Cecum_out_p_ctg_gfa_seq_fa_len_circular__73314_72046

22. (3R)-3-Hydroxypalmitoyl-[acyl-carrier-protein] hydro-lyase, EC 2.3.1.85, 2.3.1.86
   HMA ⇌ H2O + (2E)-Tetradecenoyl-[acp]  (cytosol)
   Genes: Cecum_out_p_ctg_gfa_seq_fa_len_circular__73314_72046

23. Tetradecanoyl-[acyl-carrier protein]:malonyl-CoA C-acyltransferase(decarboxylating, oxoacyl- and enoyl-reducing), EC 2.3.1.85, 2.3.1.86
   H+ + NADH + (2E)-Tetradecenoyl-[acp] → NAD + Myristoyl-ACP  (cytosol)
   Genes: Cecum_out_p_ctg_gfa_seq_fa_len_circular__190660_189896 or Cecum_out_p_ctg_gfa_seq_fa_len_circular__73314_72046

24. Tetradecanoyl-[acyl-carrier protein]:malonyl-[acyl-carrier-protein] C-acyltransferase (decarboxylating), EC 2.3.1.179, 2.3.1.41
   H+ + Myristoyl-ACP + Malonyl-acyl-carrierprotein- → CO2 + 3-oxohexadecanoyl-acp + ACP  (cytosol)
   Genes: Cecum_out_p_ctg_gfa_seq_fa_len_circular__195841_194612 or Cecum_out_p_ctg_gfa_seq_fa_len_circular__198476_197550 or Cecum_out_p_ctg_gfa_seq_fa_len_circular__73314_72046

25. acyl-[acyl-carrier-protein]:NAD+ oxidoreductase, EC 1.3.1.9
   H+ + NADH + trans-2,3-Dehydroacyl-[acyl-carrier protein] → NAD + Acyl-[acyl-carrier protein]  (cytosol)
   Genes: Cecum_out_p_ctg_gfa_seq_fa_len_circular__190660_189896

26. (3R)-3-Hydroxypalmitoyl-[acyl-carrier protein] hydro-lyase, EC 4.2.1.59, 4.2.1.58, 4.2.1.60, 4.2.1.61
   R-3-hydroxypalmitoyl-acyl-carrierprotein- ⇌ H2O + 2-Hexadecenoyl-[acyl-carrier protein]  (cytosol)

27. rxn07579, EC 1.3.1.9
   H+ + NADH + (2E)-Octadecenoyl-[acp] → NAD + Stearoyl-[acyl-carrier protein]  (cytosol)
   Genes: Cecum_out_p_ctg_gfa_seq_fa_len_circular__190660_189896

28. 3-hydroxyacyl-[acyl-carrier-protein] dehydratase (n-C12:1), EC 4.2.1.59, 4.2.1.58, 4.2.1.60, 4.2.1.61
   (R)-3-hydroxy-cis-dodec-5-enoyl-[acyl-carrier protein] → H2O + trans-3-cis-5-dodecenoyl-[acyl-carrier protein]  (cytosol)

29. enoyl-[acyl-carrier-protein] reductase (NADH) (n-C12:1), EC 1.3.1.9
   H+ + NADH + trans-3-cis-5-dodecenoyl-[acyl-carrier protein] ⇌ NAD + cis-dodec-5-enoyl-[acyl-carrier protein]  (cytosol)
   Genes: Cecum_out_p_ctg_gfa_seq_fa_len_circular__190660_189896

30. 3-oxoacyl-[acyl-carrier-protein] synthase (n-C14:1), EC 2.3.1.179, 2.3.1.41
   H+ + Malonyl-acyl-carrierprotein- + cis-dodec-5-enoyl-[acyl-carrier protein] → CO2 + ACP + 3-oxo-cis-myristol-7-eoyl-[acyl-carrier protein]  (cytosol)
   Genes: Cecum_out_p_ctg_gfa_seq_fa_len_circular__195841_194612

31. 3-hydroxyacyl-[acyl-carrier-protein] dehydratase (n-C14:1), EC 4.2.1.59, 4.2.1.58, 4.2.1.60, 4.2.1.61
   (R)-3-hydroxy-cis-myristol-7-eoyl-[acyl-carrier protein] → H2O + trans-3-cis-7-myristoleoyl-[acyl-carrier protein]  (cytosol)

32. enoyl-[acyl-carrier-protein] reductase (NADH) (n-C14:1), EC 1.3.1.9
   H+ + NADH + trans-3-cis-7-myristoleoyl-[acyl-carrier protein] ⇌ NAD + Tetradecenoyl-ACP  (cytosol)
   Genes: Cecum_out_p_ctg_gfa_seq_fa_len_circular__190660_189896

33. 3-oxoacyl-[acyl-carrier-protein] synthase (n-C16:1), EC 2.3.1.179, 2.3.1.41
   H+ + Malonyl-acyl-carrierprotein- + Tetradecenoyl-ACP → CO2 + ACP + 3-oxo-cis-palm-9-eoyl-[acyl-carrier protein]  (cytosol)
   Genes: Cecum_out_p_ctg_gfa_seq_fa_len_circular__195841_194612

34. 3-hydroxyacyl-[acyl-carrier-protein] dehydratase (n-C16:1), EC 4.2.1.59, 4.2.1.58, 4.2.1.60, 4.2.1.61
   (R)-3-hydroxy-cis-palm-9-eoyl-[acyl-carrier protein] → H2O + trans-3-cis-9-palmitoleoyl-[acyl-carrier protein]  (cytosol)

35. enoyl-[acyl-carrier-protein] reductase (NADH) (n-C16:1), EC 1.3.1.9
   H+ + NADH + trans-3-cis-9-palmitoleoyl-[acyl-carrier protein] ⇌ NAD + Hexadecenoyl-ACP  (cytosol)
   Genes: Cecum_out_p_ctg_gfa_seq_fa_len_circular__190660_189896

36. 3-oxoacyl-[acyl-carrier-protein] synthase (n-C18:1), EC 2.3.1.179, 2.3.1.41
   H+ + Malonyl-acyl-carrierprotein- + Hexadecenoyl-ACP → CO2 + ACP + 3-oxo-cis-vacc-11-enoyl-[acyl-carrier protein]  (cytosol)
   Genes: Cecum_out_p_ctg_gfa_seq_fa_len_circular__195841_194612

37. 3-hydroxyacyl-[acyl-carrier-protein] dehydratase (n-C18:0), EC 4.2.1.59, 4.2.1.58, 4.2.1.60, 4.2.1.61
   R-3-Hydroxyoctadecanoyl-acyl-carrierprotein- → H2O + trans-octadec-2-enoyl-[acyl-carrier protein]  (cytosol)

38. 3-hydroxyacyl-[acyl-carrier-protein] dehydratase (n-C18:1), EC 4.2.1.59, 4.2.1.58, 4.2.1.60, 4.2.1.61
   (R)-3-hydroxy-cis-vacc-11-enoyl-[acyl-carrier protein] → H2O + trans-3-cis-11-vacceoyl-[acyl-carrier protein]  (cytosol)

39. enoyl-[acyl-carrier-protein] reductase (NADH) (n-C18:1), EC 1.3.1.9
   H+ + NADH + trans-3-cis-11-vacceoyl-[acyl-carrier protein] ⇌ NAD + Octadecenoyl-ACP  (cytosol)
   Genes: Cecum_out_p_ctg_gfa_seq_fa_len_circular__190660_189896

40. 3-oxoacyl-[acyl-carrier-protein] synthase (n-C12:1), EC 2.3.1.179, 2.3.1.41
   H+ + Malonyl-acyl-carrierprotein- + cis-dec-3-enoyl-[acyl-carrier protein] → CO2 + ACP + 3-oxo-cis-dodec-5-enoyl-[acyl-carrier protein]  (cytosol)
   Genes: Cecum_out_p_ctg_gfa_seq_fa_len_circular__195841_194612

41. beta-ketoacyl-ACP synthase (2), EC 2.3.1.180
   H+ + Acetyl-CoA + Malonyl-acyl-carrierprotein- → CoA + CO2 + Acetoacetyl-ACP  (cytosol)
   Genes: Cecum_out_p_ctg_gfa_seq_fa_len_circular__198476_197550

42. b-ketoacyl synthetase (Iso-C14:0), EC 2.3.1.179, 2.3.1.41
   12 H+ + 8 NADPH + 4 Malonyl-acyl-carrierprotein- + Iso-C6:0 ACP → 4 H2O + 8 NADP + 4 CO2 + 4 ACP + Iso-C14:0 ACP  (cytosol)
   Genes: Cecum_out_p_ctg_gfa_seq_fa_len_circular__195841_194612

43. b-ketoacyl synthetase (Iso-C15:0), EC 2.3.1.179, 2.3.1.41
   12 H+ + 8 NADPH + 4 Malonyl-acyl-carrierprotein- + Iso-C7:0 ACP → 4 H2O + 8 NADP + 4 CO2 + 4 ACP + iso-C15:0 ACP  (cytosol)
   Genes: Cecum_out_p_ctg_gfa_seq_fa_len_circular__195841_194612

44. b-ketoacyl synthetase (C15:0), EC 2.3.1.179, 2.3.1.41
   15 H+ + 10 NADPH + 5 Malonyl-acyl-carrierprotein- + Fatty Acid (n-C5:0 ACP) → 5 H2O + 10 NADP + 5 CO2 + 5 ACP + pentadecanoyl-ACP (n-C15:0ACP)  (cytosol)
   Genes: Cecum_out_p_ctg_gfa_seq_fa_len_circular__195841_194612

45. b-ketoacyl synthetase (Iso-C16:0), EC 2.3.1.179, 2.3.1.41
   15 H+ + 10 NADPH + 5 Malonyl-acyl-carrierprotein- + Iso-C6:0 ACP → 5 H2O + 10 NADP + 5 CO2 + 5 ACP + Iso-C16:0 ACP  (cytosol)
   Genes: Cecum_out_p_ctg_gfa_seq_fa_len_circular__195841_194612

46. b-ketoacyl synthetase (C17:0), EC 2.3.1.179, 2.3.1.41
   18 H+ + 12 NADPH + 6 Malonyl-acyl-carrierprotein- + Fatty Acid (n-C5:0 ACP) → 6 H2O + 12 NADP + 6 CO2 + 6 ACP + heptadecanoyl-ACP (n-C17:0ACP)  (cytosol)
   Genes: Cecum_out_p_ctg_gfa_seq_fa_len_circular__195841_194612

47. MALONYL-ACPDECARBOX-RXN, EC 2.3.1.179, 2.3.1.41
   H+ + Malonyl-acyl-carrierprotein- → CO2 + Acetyl-ACP  (cytosol)
   Genes: Cecum_out_p_ctg_gfa_seq_fa_len_circular__195841_194612

Genes: Cecum_out_p_ctg_gfa_seq_fa_len_circular__190660_189896, Cecum_out_p_ctg_gfa_seq_fa_len_circular__73314_72046, Cecum_out_p_ctg_gfa_seq_fa_len_circular__195841_194612, Cecum_out_p_ctg_gfa_seq_fa_len_circular__198476_197550

Subsystem: streptorubin B biosynthesis